Cardiolipin Biosynthesis CL(i-12:0/a-25:0/i-14:0/a-15:0) (SMP0050883, PW051791)

Organism: Homo sapiens
Category: Disease

Description
Cardiolipin (CL) is an important component of the inner mitochondrial membrane where it constitutes about 20% of the total lipid composition. It is essential for the optimal function of numerous enzymes that are involved in mitochondrial energy metabolism. (Wikipedia) Cardiolipin biosynthesis occurs mainly in the mitochondria, but there also exists an alternative synthesis route for CDP-diacylglycerol that takes place in the endoplasmic reticulum. This second route may supplement this pathway. All membrane-localized enzymes are coloured dark green in the image. First, dihydroxyacetone phosphate (or glycerone phosphate) from glycolysis is used by the cytosolic enzyme glycerol-3-phosphate dehydrogenase [NAD(+)] to synthesize sn-glycerol 3-phosphate. Second, the mitochondrial outer membrane enzyme glycerol-3-phosphate acyltransferase esterifies an acyl-group to the sn-1 position of sn-glycerol 3-phosphate to form 1-acyl-sn-glycerol 3-phosphate (lysophosphatidic acid or LPA). Third, the enzyme 1-acyl-sn-glycerol-3-phosphate acyltransferase converts LPA into phosphatidic acid (PA or 1,2-diacyl-sn-glycerol 3-phosphate) by esterifying an acyl-group to the sn-2 position of the glycerol backbone. PA is then transferred to the inner mitochondrial membrane to continue cardiolipin synthesis. Fourth, magnesium-dependent phosphatidate cytidylyltransferase catalyzes the conversion of PA into CDP-diacylglycerol. Fifth, CDP-diacylglycerol--glycerol-3-phosphate 3-phosphatidyltransferase synthesizes phosphatidylglycerophosphate (PGP). Sixth, phosphatidylglycerophosphatase and protein-tyrosine phosphatase dephosphorylates PGP to form phosphatidylglycerol (PG). Last, cardiolipin synthase catalyzes the synthesis of cardiolipin by transferring a phosphatidyl group from a second CDP-diacylglycerol to PG. It requires a divalent metal cation cofactor. Newly synthesized cardiolipins undergo remodeling, a process carried out by the enzyme tafazzin. A mutated tafazzin gene disrupts this post-synthetic remodeling and causes Barth syndrome (BTHS), an X-linked human disease (PMID: 16973164). BTHS patients seem to lack acyl specificity and consequently, many potential cardiolipin species can exist (PMID: 16226238).

Proteins
Phosphatidate cytidylyltransferase 2 (CDS2, O95674); Cardiolipin synthase (CRLS1, Q9UJA2); CDP-diacylglycerol--glycerol-3-phosphate 3-phosphatidyltransferase, mitochondrial (PGS1, Q32NB8); Glycerol-3-phosphate acyltransferase 1, mitochondrial (GPAM, Q9HCL2); Glycerol-3-phosphate dehydrogenase [NAD(+)], cytoplasmic (GPD1, P21695); Phosphatidylglycerophosphatase and protein-tyrosine phosphatase 1 (PTPMT1, Q8WUK0); 1-acyl-sn-glycerol-3-phosphate acyltransferase epsilon (AGPAT5, Q9NUQ2)

Metabolites
Anteisopentacosanoyl-CoA; CDP-DG(i-12:0/a-25:0); CDP-DG(i-14:0/a-15:0); CL(i-12:0/a-25:0/i-14:0/a-15:0); Coenzyme A; Cytidine monophosphate; Cytidine triphosphate; Dihydroxyacetone phosphate; Glycerol 3-phosphate; Hydrogen Ion; Isododecanoyl-CoA; LPA(i-12:0/0:0); NAD; NADH; PA(i-12:0/a-25:0); PG(i-12:0/a-25:0); PGP(i-12:0/a-25:0); Phosphate; Pyrophosphate; Water

Reactions
1. NADH + Dihydroxyacetone phosphate + Hydrogen Ion => NAD + Glycerol 3-phosphate; catalyst: Glycerol-3-phosphate dehydrogenase [NAD(+)], cytoplasmic (GPD1)
2. Isododecanoyl-CoA + Glycerol 3-phosphate => Coenzyme A + LPA(i-12:0/0:0); catalyst: Glycerol-3-phosphate acyltransferase 1, mitochondrial (GPAM)
3. LPA(i-12:0/0:0) + Anteisopentacosanoyl-CoA => Coenzyme A + PA(i-12:0/a-25:0); catalyst: 1-acyl-sn-glycerol-3-phosphate acyltransferase epsilon (AGPAT5)
4. PA(i-12:0/a-25:0) + Cytidine triphosphate => CDP-DG(i-12:0/a-25:0) + Pyrophosphate; catalyst: Phosphatidate cytidylyltransferase 2 (CDS2); EC 2.7.7.41
5. CDP-DG(i-12:0/a-25:0) + Glycerol 3-phosphate => Cytidine monophosphate + PGP(i-12:0/a-25:0); catalyst: CDP-diacylglycerol--glycerol-3-phosphate 3-phosphatidyltransferase, mitochondrial (PGS1); EC 2.7.8.5
6. Water + PGP(i-12:0/a-25:0) => PG(i-12:0/a-25:0) + Phosphate; catalyst: Phosphatidylglycerophosphatase and protein-tyrosine phosphatase 1 (PTPMT1)
7. PG(i-12:0/a-25:0) + CDP-DG(i-14:0/a-15:0) => Cytidine monophosphate + CL(i-12:0/a-25:0/i-14:0/a-15:0); catalyst: Cardiolipin synthase (CRLS1)

Linked pathways
Glycolysis via Dihydroxyacetone phosphate

References
PMID 16678169, PMID 21173190, PMID 22409430, PMID 18238778, PMID 16460752, PMID 24549054, PMID 7772607, PMID 14702039, PMID 17974005